gapfilled_cpd15540_c0 (C-CoMP-STC/GEM-mit1002): genome-scale metabolic model of an organism or community that the file does not name
File gapfilled_cpd15540_c0.xml in the GitHub repository C-CoMP-STC/GEM-mit1002.
kbase_compartment_data_c0: {'pH': 7, 'potential': 0, 'compartmentIndex': '0'}
kbase_compartment_data_e0: {'pH': 7, 'potential': 0, 'compartmentIndex': '0'}

The model has 2595 reactions, 1241 metabolites and 841 genes. Metabolites by compartment: cytosol 1179, extracellular 62.
The model file names no subsystems; reactions are grouped by the subsystem or pathway that their identifiers have in BiGG, VMH, KEGG or MetaCyc, so a group may be only a fragment of its pathway.

Subsystems (reactions, genes):
- Exchange and demand reactions: 1299, 0
- Reactions with no subsystem: 320, 235
- Purine metabolism: 79, 54
- Transport: 74, 88
- Pyrimidine metabolism: 71, 32
- Fatty acid biosynthesis: 35, 18
- Arginine and proline metabolism: 29, 31
- Alanine, aspartate and glutamate metabolism: 26, 28
- Glycine, serine and threonine metabolism: 25, 33
- Valine, leucine and isoleucine degradation: 23, 19
- Glycolysis / Gluconeogenesis: 23, 27
- Pentose phosphate pathway: 21, 14
- Phenylalanine, tyrosine and tryptophan biosynthesis: 20, 17
- Histidine metabolism: 18, 14
- Porphyrin and chlorophyll metabolism: 18, 18
- Folate biosynthesis: 17, 18
- Cysteine and methionine metabolism: 17, 20
- Pantothenate and CoA biosynthesis: 15, 12
- Pentose and glucuronate interconversions: 15, 9
- Fatty acid elongation: 15, 11
- Valine, leucine and isoleucine biosynthesis: 15, 10
- Galactose metabolism: 15, 6
- Fructose and mannose metabolism: 14, 5
- Glyoxylate and dicarboxylate metabolism: 14, 15
- Lipopolysaccharide biosynthesis: 13, 13
- Pyruvate metabolism: 13, 16
- Citrate cycle (TCA cycle): 12, 12
- Nicotinate and nicotinamide metabolism: 12, 15
- Fatty Acid Degradation: 12, 17
- Lysine biosynthesis: 12, 10
- Phenylalanine metabolism: 11, 16
- Propanoate metabolism: 11, 14
- Ubiquinone and other terpenoid-quinone biosynthesis: 11, 12
- Amino sugar and nucleotide sugar metabolism: 11, 9
- Lysine degradation: 10, 2
- biotin biosynthesis I: 10, 7
- Starch and sucrose metabolism: 9, 7
- Riboflavin metabolism: 9, 6
- One carbon pool by folate: 9, 9
- Terpenoid backbone biosynthesis: 9, 9
- Butanoate metabolism: 9, 7
- Vitamin B6 metabolism: 8, 8
- Benzoate degradation: 8, 6
- Peptidoglycan biosynthesis: 7, 6
- Methane metabolism: 7, 5
- Thiamine metabolism: 7, 4
- Biotin metabolism: 7, 5
- Glutathione metabolism: 6, 17
- Streptomycin biosynthesis: 6, 7
- Nitrogen metabolism: 6, 5
- molybdenum cofactor biosynthesis: 6, 5
- beta-Alanine metabolism: 5, 4
- Tryptophan metabolism: 5, 3
- Glycerophospholipid metabolism: 5, 3
- Glycerolipid metabolism: 5, 8
- Tyrosine metabolism: 4, 2
- Carbon fixation in photosynthetic organisms: 4, 3
- Inositol phosphate metabolism: 3, 1
- D-Alanine metabolism: 3, 3
- superpathway of chorismate metabolism: 3, 5
- Sulfur metabolism: 3, 7
- Synthesis and degradation of ketone bodies: 3, 4
- Naphthalene degradation: 3, 0
- 2-methylcitrate cycle II: 3, 0
- glycerol-3-phosphate to cytochrome bo oxidase electron transfer: 2, 1
- Taurine and hypotaurine metabolism: 2, 2
- Aminobenzoate degradation: 2, 4
- Carbon fixation pathways in prokaryotes: 2, 3
- Geraniol degradation: 2, 2
- D-Glutamine and D-glutamate metabolism: 2, 2
- adenosylcobalamin biosynthesis II (aerobic): 2, 2
- aerobic respiration I (cytochrome c): 2, 8
- long-chain fatty acid activation: 2, 7
- thiazole biosynthesis II (aerobic bacteria): 2, 2
- bis(guanylyl molybdenum cofactor) biosynthesis: 2, 1
- L-histidine degradation II: 2, 0
- catechol degradation to beta-ketoadipate: 2, 0
- superpathway of fatty acid biosynthesis II (plant): 2, 0
- Biosynthesis of siderophore group nonribosomal peptides: 1, 2
- superpathway of (Kdo)2-lipid A biosynthesis: 1, 1
- (aminomethyl)phosphonate degradation: 1, 1
- 2-deoxy-D-glucose 6-phosphate degradation: 1, 2
- sporopollenin precursors biosynthesis: 1, 1
- Cyanoamino acid metabolism: 1, 4
- L-lysine biosynthesis I: 1, 1
- glycerol degradation I: 1, 1
- superpathway of phospholipid biosynthesis I (bacteria): 1, 1
- 1,3-propanediol biosynthesis (engineered): 1, 1
- superoxide radicals degradation: 1, 2
- Aminoacyl-tRNA biosynthesis: 1, 1
- rubber biosynthesis: 1, 1
- glycerol degradation V: 1, 1
- formaldehyde oxidation II (glutathione-dependent): 1, 1
- heterolactic fermentation: 1, 1
- ATP biosynthesis: 1, 9
- superpathway of methylglyoxal degradation: 1, 3
- Biosynthesis of unsaturated fatty acids: 1, 1
- ophiobolin F biosynthesis: 1, 1
- enterobacterial common antigen biosynthesis: 1, 1
- phenylmercury acetate degradation: 1, 1
- L-valine degradation I: 1, 1
- Styrene degradation: 1, 1
- superpathway of histidine, purine, and pyrimidine biosynthesis: 1, 1
- 9-decynoate biosynthesis: 1, 1
- sedoheptulose bisphosphate bypass: 1, 1
- pentose phosphate pathway (oxidative branch) I: 1, 1
- beta-alanine biosynthesis II: 1, 1
- superpathway of fucose and rhamnose degradation: 1, 1
- thiamine diphosphate biosynthesis I (E. coli): 1, 1
- cytidylyl molybdenum cofactor biosynthesis: 1, 1
- prenylated FMNH2 biosynthesis: 1, 1
- biotin biosynthesis II: 1, 1
- thiazole biosynthesis I (facultative anaerobic bacteria): 1, 1
- guanylyl molybdenum cofactor biosynthesis: 1, 1
- pyruvate fermentation to acetate and lactate I: 1, 3
- methylerythritol phosphate pathway I: 1, 1
- lipoate biosynthesis and incorporation III (Bacillus): 1, 1
- glycogen degradation I: 1, 1
- L-lysine degradation VII: 1, 0
- Tropane, piperidine and pyridine alkaloid biosynthesis: 1, 0
- Toluene degradation: 1, 0
- pyrimidine deoxyribonucleosides degradation: 1, 0
- superpathway of L-arginine, putrescine, and 4-aminobutanoate degradation: 1, 0
- alginate degradation: 1, 0
- pyruvate fermentation to propanoate I: 1, 0
- superpathway of pentose and pentitol degradation: 1, 0
- fatty acid elongation -- saturated: 1, 0

Biomass reaction GramNegativeBiomass: 0.031 DNA + 0.563 Protein + 0.21 mRNA + 0.00280458 CoA + 0.00280458 ACP + 0.00280458 NAD + 0.00280458 NADP + 0.00280458 K+ + 0.00280458 Mg + 0.00280458 fe3 + 0.00280458 Ca2+ + 0.00280458 Cl- + 0.00280458 Co2+ + 0.00280458 Cu2+ + 0.00280458 FAD + 0.00280458 Fe2+ + 0.00280458 Mn2+ + 0.00280458 Sulfate + 0.00280458 Zn2+ + 0.00280458 Pyridoxal phosphate + 0.00280458 Riboflavin + 0.00280458 S-Adenosyl-L-methionine + 0.00280458 10-Formyltetrahydrofolate + 0.00280458 Tetrahydrofolate + 0.00280458 5-Methyltetrahydrofolate + 0.00280458 GSH + 0.00280458 Heme + 0.00280458 Siroheme + 0.00280458 Spermidine + 0.00280458 Putrescine + 0.00280458 TPP + 0.00280458 Ubiquinone-8 + 0.00280458 2-Demethylmenaquinone 8 + 0.00280458 Menaquinone 8 + 0.00280458 Calomide + 0.00280458 BIOT + 0.00280458 UDP-N-acetylglucosamine + 0.00280458 FMN + 0.0311018 Stearoylcardiolipin (B. subtilis) + 0.0311018 Phosphatidylglycerol dioctadecanoyl + 0.0311018 phosphatidylethanolamine dioctadecanoyl + 0.0250024 core oligosaccharide lipid A + 0.0250024 Bactoprenyl diphosphate + 0.0250024 Peptidoglycan polymer (n subunits) + 40 ATP + 40 H2O => 0.00280458 apo-ACP + 39.9972 Phosphate + 0.00280458 Dimethylbenzimidazole + 0.00280458 Cobinamide + 0.0250024 Peptidoglycan polymer (n-1 subunits) + 40 ADP + 40 H+ + Biomass